Amino acids and related molecules in an organism or community that the file does not name
Subsystem of SRR9274600.asm1 (Gibbons-Lab/2021_microbiome_course_data), a genome-scale metabolic model of an organism or community that the file does not name. It holds 17 reactions and 12 genes.
The model file names no subsystems; reactions are grouped by the subsystem or pathway that their identifiers have in BiGG, VMH, KEGG or MetaCyc, so a group may be only a fragment of its pathway.

- Acetyl-CoA + H2O + 2,3,4,5-Tetrahydrodipicolinate <-> N Acetyl L 2 amino 6 oxopimelate + CoA in the cytosol. Tetrahydrodipicolinate acetyltransferase (EC 2.3.1.-, 2.3.1.89), encoded by k141_189_48. Rhea 13085, 13086; KEGG R04364; MetaNetX MNXR95864.
- N Acetyl L 2 amino 6 oxopimelate + L-Glutamate -> N6 Acetyl LL 2 6 diaminopimelate + 2-Oxoglutarate in the cytosol. Acetyl L L diaminopimelate aminotransferase, encoded by k141_51_15. MetaNetX MNXR95903.
- N6 Acetyl LL 2 6 diaminopimelate + H2O <-> LL-2,6-Diaminoheptanedioate + Acetate in the cytosol. N6 acetyl LL 2 6 diaminoheptanedioate amidohydrolase, no gene assigned. MetaNetX MNXR95477.
- L-Glutamate + 3-(Imidazol-4-yl)-2-oxopropyl phosphate <-> 2-Oxoglutarate + L-Histidinol phosphate in the cytosol. Histidinol phosphate transaminase (EC 2.6.1.9), encoded by k141_31_29. Rhea 23744, 23745; KEGG R03243; MetaNetX MNXR95852.
- (R)-2,3-Dihydroxy-3-methylpentanoate -> R 2 Oxo 3 methylpentanoate + H2O in the cytosol. Dihydroxy acid dehydratase  2 3 dihydroxy 3 methylpentanoate, encoded by k141_106_59. MetaNetX MNXR97360.
- H2O + L-Isoleucine + NAD+ <-> R 2 Oxo 3 methylpentanoate + H+ + NADH + Ammonium in the cytosol. Isoleucine dehydrogenase (EC 1.4.1.20, 1.4.1.9), no gene assigned. MetaNetX MNXR100816.
- L-Glutamine + 5-[(5-phospho-1-deoxyribulos-1-ylamino)methylideneamino]-1-(5-phosphoribosyl)imidazole-4-carboxamide -> 5-Amino-1-(5-Phospho-D-ribosyl)imidazole-4-carboxamide + D-erythro-1-(Imidazol-4-yl)glycerol 3-phosphate + L-Glutamate + H+ in the cytosol. Imidazole glycerol 3 phosphate synthase (EC 2.4.2.-, 4.1.3.-), encoded by k141_202_17 or (k141_202_17 and k141_202_19). Rhea 24793, 24794; KEGG R04558; MetaNetX MNXR100811.
- 4-Imidazolone-5-propanoate + H2O -> N-Formimidoyl-L-glutamate in the cytosol. Imidazolonepropionase (EC 3.5.2.7), encoded by k141_17_52. Rhea 23660, 23661; KEGG R02288; MetaNetX MNXR100896.
- L Methionine S oxide + Reduced thioredoxin -> H2O + L-Methionine + Oxidized thioredoxin in the cytosol. L methionine S oxide reductase  trdrd (EC 1.8.4.13, 1.8.4.14), encoded by k141_152_118. KEGG R02025; MetaNetX MNXR101484.
- Hydrogen peroxide + L-Methionine -> H2O + L methionine R oxide in the cytosol. L methionine R oxide  H2O2, encoded by k141_152_118. MetaNetX MNXR101486.
- L methionine R oxide + Reduced thioredoxin -> H2O + L-Methionine + Oxidized thioredoxin in the cytosol. L methionine R oxide reductase  trdrd, encoded by k141_152_118. MetaNetX MNXR101485.
- H2O + 1-(5-Phosphoribosyl)-AMP -> 1-(5-Phosphoribosyl)-5-[(5-phosphoribosylamino)methylideneamino]imidazole-4-carboxamide in the cytosol. Phosphoribosyl AMP cyclohydrolase (EC 3.5.4.19), encoded by k141_202_16. Rhea 20049, 20050; KEGG R04037; MetaNetX MNXR103154.
- H2O + S-Ribosyl-L-homocysteine -> L-Homocysteine + D-Ribose in the cytosol. 5 deoxyribos 5 ylhomocysteinase (EC 4.4.1.21), no gene assigned. MetaNetX MNXR104027.
- L-Cysteate + H+ -> CO2 + Taurine in the cytosol. Sulfinoalanine decarboxylase (EC 4.1.1.15, 4.1.1.29), no gene assigned. Rhea 25221, 25222; KEGG R01682; MetaNetX MNXR101032.
- Methanethiol + O-Succinyl-L-homoserine -> H+ + L-Methionine + Succinate in the cytosol. O succinylhomoserine lyase  methanethiol (EC 4.2.99.9), encoded by k141_12_13. MetaNetX MNXR104383.
- L-Cysteine + H2O -> Hydrogen sulfide + Ammonium + Pyruvate in the cytosol. Tryptophanase  L cysteine (EC 4.4.1.1, 4.4.1.28, 4.4.1.8), encoded by k141_109_211. Rhea 24931, 24932; KEGG R00782; MetaNetX MNXR96994.
- 2-keto-4-methylthiobutyrate + L-Aspartate -> L-Methionine + Oxaloacetate in the cytosol. 2 keto 4 methylthiobutyrate transamination, encoded by k141_142_28. MetaNetX MNXR105129.